Porphyrin and chlorophyll metabolism in an organism or community that the file does not name
Subsystem of Pseudomonas_E_sp__S3_bc03__testmultiplegenomes_RAST_fbamodel_SEED_model (TheMEMOLab/SalmonMicrobialGenomeAtlas_SMGA), a genome-scale metabolic model of an organism or community that the file does not name. It holds 36 reactions and 35 genes.
The model file names no subsystems; reactions are grouped by the subsystem or pathway that their identifiers have in BiGG, VMH, KEGG or MetaCyc, so a group may be only a fragment of its pathway.

1. Uroporphyrinogen I carboxy-lyase, EC 4.1.1.37
   4 H+ + UroporphyrinogenI → 4 CO2 + CoproporphyrinogenI  (cytosol_0)
   Genes: Pseudomonas_E_sp._S3_bc03__testmultiplegenomes.RAST.CDS.2295

2. S-Adenosyl-L-methionine:precorrin-4 C20-methyltransferase, EC 2.1.1.130
   S-Adenosyl-L-methionine + Precorrin 2 ⇌ S-Adenosyl-homocysteine + H+ + Precorrin 3A  (cytosol_0)
   Genes: Pseudomonas_E_sp._S3_bc03__testmultiplegenomes.RAST.CDS.2063

3. Precorrin 5 <=> Precorrin 6X, EC 2.1.1.152
   H2O + S-Adenosyl-L-methionine + Precorrin 5 ⇌ S-Adenosyl-homocysteine + Acetate + 2 H+ + Precorrin 6A  (cytosol_0)
   Genes: Pseudomonas_E_sp._S3_bc03__testmultiplegenomes.RAST.CDS.459

4. S-adenosyl-L-methionine:precorrin-4 C11 methyltransferase, EC 2.1.1.133
   S-Adenosyl-L-methionine + Precorrin 4 ⇌ S-Adenosyl-homocysteine + H+ + Precorrin 5  (cytosol_0)
   Genes: Pseudomonas_E_sp._S3_bc03__testmultiplegenomes.RAST.CDS.5586

5. S-Adenosyl-L-methionine:precorrin-3B C17-methyltransferase, EC 2.1.1.131
   S-Adenosyl-L-methionine + Precorrin 3B ⇌ S-Adenosyl-homocysteine + 2 H+ + Precorrin 4  (cytosol_0)
   Genes: Pseudomonas_E_sp._S3_bc03__testmultiplegenomes.RAST.CDS.2062

6. precorrin-6Y:NADP+ oxidoreductase, EC 1.3.1.54
   NADP + Precorrin 6B ⇌ NADPH + H+ + Precorrin 6A  (cytosol_0)
   Genes: Pseudomonas_E_sp._S3_bc03__testmultiplegenomes.RAST.CDS.2070

7. precorrin-3A,NADH:oxygen oxidoreductase (20-hydroxylating), EC 1.14.13.83
   NADH + O2 + 2 H+ + Precorrin 3A → H2O + NAD + Precorrin 3B  (cytosol_0)
   Genes: Pseudomonas_E_sp._S3_bc03__testmultiplegenomes.RAST.CDS.2065

8. ATP:cob(I)yrinic acid-a,c-diamide Cobeta-adenosyltransferase, EC 2.5.1.17
   ATP + H+ + Cob(I)yrinate diamide → Triphosphate + Adenosyl cobyrinate diamide  (cytosol_0)
   Genes: Pseudomonas_E_sp._S3_bc03__testmultiplegenomes.RAST.CDS.4180 or Pseudomonas_E_sp._S3_bc03__testmultiplegenomes.RAST.CDS.4840

9. adenosylcobyric acid synthase (glutamine-hydrolysing), EC 6.3.5.10
   4 H2O + 4 ATP + 4 L-Glutamine + Adenosyl cobyrinate diamide → 4 ADP + 4 Phosphate + 4 L-Glutamate + 4 H+ + Adenosylcobyric acid  (cytosol_0)
   Genes: Pseudomonas_E_sp._S3_bc03__testmultiplegenomes.RAST.CDS.4845

10. adenosylcobyric acid:(R)-1-aminopropan-2-yl phosphate ligase, EC 6.3.1.10
   ATP + (R)-1-Aminopropan-2-yl phosphate + Adenosylcobyric acid → ADP + Phosphate + H+ + Adenosyl cobinamide phosphate  (cytosol_0)
   Genes: Pseudomonas_E_sp._S3_bc03__testmultiplegenomes.RAST.CDS.4843

11. Adenosyl cobinamide phosphate guanyltransferase, EC 2.7.7.62
   GTP + Adenosyl cobinamide phosphate → PPi + H+ + Adenosylcobinamide-GDP  (cytosol_0)
   Genes: Pseudomonas_E_sp._S3_bc03__testmultiplegenomes.RAST.CDS.4846

12. Adenosylcobalamin 5'-phosphate synthase, EC 2.7.8.26
   alpha-Ribazole + Adenosylcobinamide-GDP ⇌ H+ + GMP + Calomide  (cytosol_0)
   Genes: Pseudomonas_E_sp._S3_bc03__testmultiplegenomes.RAST.CDS.4849

13. adenosylcobyric acid:(R)-1-aminopropan-2-ol ligase (ADP-forming), EC 6.3.1.10
   ATP + 1-Aminopropan-2-ol + Adenosylcobyric acid → ADP + Phosphate + H+ + Adenosyl cobinamide  (cytosol_0)
   Genes: Pseudomonas_E_sp._S3_bc03__testmultiplegenomes.RAST.CDS.4843

14. Adenosyl cobinamide kinase, EC 2.7.1.156
   ATP + Adenosyl cobinamide → ADP + H+ + Adenosyl cobinamide phosphate  (cytosol_0)
   Genes: Pseudomonas_E_sp._S3_bc03__testmultiplegenomes.RAST.CDS.4846

15. rxn04413, EC 2.7.1.156
   GTP + Adenosyl cobinamide → GDP + H+ + Adenosyl cobinamide phosphate  (cytosol_0)
   Genes: Pseudomonas_E_sp._S3_bc03__testmultiplegenomes.RAST.CDS.4846

16. 5 aminolevulinate hydro lyase adding 5 aminolevulinate and cyclizing porphobilinogen forming, EC 4.2.1.24
   2 5-Aminolevulinate → 2 H2O + H+ + Porphobilinogen  (cytosol_0)
   Genes: Pseudomonas_E_sp._S3_bc03__testmultiplegenomes.RAST.CDS.5089 or Pseudomonas_E_sp._S3_bc03__testmultiplegenomes.RAST.CDS.3048

17. porphobilinogen 4 2 carboxyethyl 3 carboxymethylpyrrol 2 ylmethyltransferase hydrolysing, EC 2.5.1.61, 4.3.1.8
   H2O + 4 Porphobilinogen → 4 NH3 + Hydroxymethylbilane  (cytosol_0)
   Genes: Pseudomonas_E_sp._S3_bc03__testmultiplegenomes.RAST.CDS.3025

18. Hydroxymethylbilane hydro-lyase(cyclizing), EC 4.2.1.75
   Hydroxymethylbilane ⇌ H2O + UroporphyrinogenIII  (cytosol_0)
   Genes: Pseudomonas_E_sp._S3_bc03__testmultiplegenomes.RAST.CDS.3026

19. Uroporphyrinogen-III carboxy-lyase, EC 4.1.1.37
   4 H+ + UroporphyrinogenIII → 4 CO2 + CoproporphyrinogenIII  (cytosol_0)
   Genes: Pseudomonas_E_sp._S3_bc03__testmultiplegenomes.RAST.CDS.2295

20. coproporphyrinogen III S adenosyl L methionine oxidoreductasedecarboxylating, EC 1.3.98.3, 1.3.99.22
   2 S-Adenosyl-L-methionine + CoproporphyrinogenIII → 2 CO2 + 2 L-Methionine + ProtoporphyrinogenIX + 2 5'-Deoxyadenosine  (cytosol_0)
   Genes: Pseudomonas_E_sp._S3_bc03__testmultiplegenomes.RAST.CDS.795

21. Coproporphyrinogen:oxygen oxidoreductase(decarboxylating), EC 1.3.3.3
   O2 + 2 H+ + CoproporphyrinogenIII → 2 H2O + 2 CO2 + ProtoporphyrinogenIX  (cytosol_0)
   Genes: Pseudomonas_E_sp._S3_bc03__testmultiplegenomes.RAST.CDS.2678

22. S-Adenosyl-L-methionine:uroporphyrin-III C-methyltransferase, EC 1.3.1.76
   NAD + Precorrin 2 ⇌ NADH + 2 H+ + Sirohydrochlorin  (cytosol_0)
   Genes: Pseudomonas_E_sp._S3_bc03__testmultiplegenomes.RAST.CDS.5275

23. S-Adenosyl-L-methionine:uroporphyrin-III C-methyltransferase, EC 4.99.1.4
   2 H+ + Siroheme ⇌ Sirohydrochlorin + Fe2+  (cytosol_0)
   Genes: Pseudomonas_E_sp._S3_bc03__testmultiplegenomes.RAST.CDS.5275

24. protoheme ferro lyase protoporphyrin forming, EC 4.99.1.1
   Protoporphyrin + Fe2+ ⇌ Heme + 2 H+  (cytosol_0)
   Genes: Pseudomonas_E_sp._S3_bc03__testmultiplegenomes.RAST.CDS.5977 or Pseudomonas_E_sp._S3_bc03__testmultiplegenomes.RAST.CDS.3819

25. protoheme IX farnesyltransferase, EC 2.5.1.-
   H2O + Heme + Farnesyldiphosphate → PPi + H+ + hemeO  (cytosol_0)
   Genes: Pseudomonas_E_sp._S3_bc03__testmultiplegenomes.RAST.CDS.3909 or Pseudomonas_E_sp._S3_bc03__testmultiplegenomes.RAST.CDS.2631

26. Fe(II):oxygen oxidoreductase, EC 1.16.3.1
   O2 + 4 H+ + 4 Fe2+ → 2 H2O + 4 fe3  (cytosol_0)
   Genes: Pseudomonas_E_sp._S3_bc03__testmultiplegenomes.RAST.CDS.4073 or Pseudomonas_E_sp._S3_bc03__testmultiplegenomes.RAST.CDS.3475

27. L-threonine-O-3-phosphate carboxy-lyase, EC 4.1.1.81
   H+ + L-Threonine phosphate → CO2 + (R)-1-Aminopropan-2-yl phosphate  (cytosol_0)
   Genes: Pseudomonas_E_sp._S3_bc03__testmultiplegenomes.RAST.CDS.4844

28. (S)-4-Amino-5-oxopentanoate 4,5-aminomutase, EC 5.4.3.8
   5-Aminolevulinate ⇌ L-Glutamate1-semialdehyde  (cytosol_0)
   Genes: Pseudomonas_E_sp._S3_bc03__testmultiplegenomes.RAST.CDS.3580

29. S Adenosyl L methionine 1 precorrin 6Y C5 15 methyltransferase C 12 decarboxylating, EC 2.1.1.132
   2 S-Adenosyl-L-methionine + Precorrin 6B → CO2 + 2 S-Adenosyl-homocysteine + 2 H+ + Precorrin 8  (cytosol_0)
   Genes: Pseudomonas_E_sp._S3_bc03__testmultiplegenomes.RAST.CDS.2069

30. Precorrin 8X 11,12-methylmutase, EC 5.4.1.2, 5.4.99.61
   3 H+ + Precorrin 8 ⇌ Hydrogenobyrinate  (cytosol_0)
   Genes: Pseudomonas_E_sp._S3_bc03__testmultiplegenomes.RAST.CDS.2064

31. hydrogenobyrinic-acid-a,c-diamide:cobalt cobalt-ligase (ADP-forming), EC 6.6.1.2
   H2O + ATP + Co2+ + Hydrogenobyrinate diamide → ADP + Phosphate + 2 H+ + Cob(II)yrinate diamide  (cytosol_0)
   Genes: Pseudomonas_E_sp._S3_bc03__testmultiplegenomes.RAST.CDS.5592 or Pseudomonas_E_sp._S3_bc03__testmultiplegenomes.RAST.CDS.5593

32. ATP:cobinamide Cobeta-adenosyltransferase, EC 2.5.1.17
   ATP + H+ + Cobinamide → Triphosphate + Adenosyl cobinamide  (cytosol_0)
   Genes: Pseudomonas_E_sp._S3_bc03__testmultiplegenomes.RAST.CDS.4180 or Pseudomonas_E_sp._S3_bc03__testmultiplegenomes.RAST.CDS.4840 or Pseudomonas_E_sp._S3_bc03__testmultiplegenomes.RAST.CDS.4840

33. ATP:cob(I)alamin Co-beta-adenosyltransferase, EC 2.5.1.17
   ATP + Cbl → Calomide + Triphosphate  (cytosol_0)
   Genes: Pseudomonas_E_sp._S3_bc03__testmultiplegenomes.RAST.CDS.4180 or Pseudomonas_E_sp._S3_bc03__testmultiplegenomes.RAST.CDS.4840

34. cobyrinate L glutamine amido ligase ADP forming, EC 6.3.5.11
   2 H2O + 2 ATP + 2 L-Glutamine + Cobyrinate → 2 ADP + 2 Phosphate + 2 L-Glutamate + 2 H+ + Cob(II)yrinate diamide  (cytosol_0)
   Genes: Pseudomonas_E_sp._S3_bc03__testmultiplegenomes.RAST.CDS.4841

35. Nicotinate nucleotide dimethylbenzimidazole phospho D ribosyltransferase, EC 2.4.2.21
   Nicotinate ribonucleotide + Dimethylbenzimidazole ⇌ H+ + Niacin + alpha-Ribazole 5'-phosphate  (cytosol_0)
   Genes: Pseudomonas_E_sp._S3_bc03__testmultiplegenomes.RAST.CDS.4847

36. alpha-ribazole 5-phosphate phosphatase, EC 3.1.3.73
   H2O + alpha-Ribazole 5'-phosphate → Phosphate + alpha-Ribazole  (cytosol_0)
   Genes: Pseudomonas_E_sp._S3_bc03__testmultiplegenomes.RAST.CDS.4848